Pathway: Vancomycin resistance - Streptococcus pneumoniae D39 (virulent serotype 2)
KEGG pathway spd01502
Organism: Streptococcus pneumoniae D39 (virulent serotype 2) (Prokaryotes > Bacteria > Bacilli > Streptococcus)
Projected from a reference pathway through KEGG orthologs, so not all of it need apply to this organism.
Class: Human Diseases > Drug resistance: antimicrobial

Vancomycin (VCM) is a glycopeptide antibiotic agent that inhibits the synthesis of peptidolgycan in the production of bacterial cell walls. It is active in most Gram-positive bacteria and acts by binding to the D-Ala-D-Ala C-terminus of pentapeptide, thus blocking the addition of subunits to the peptidoglycan backbone. The resistance to VCM was first described among enterococci in the late 1980s in Europe. Subsequently, vancomycin-resistant enteococci (VRE) have been observed in many countries. The genes encoding resistance are carried on plasmids that can tranfer themselves from cell to cell and on tranponsons that can jump from plamids to the chromosome. Up to now, at least six resistance operon types are characterized, namely VanA, VanB, VanC, VanD, VanE and VanG. The VanA and VanB operons are detected on plasmids or in the chromosome, whereas the rest are found in the chromosome. In addition, Streptomyces, which is non-pathogenic, non-glycopeptide-producing actinomycete, also shows high-level resistance to VCM. In Streptomyces, novel genes (vanK and vanJ) are characterized with no counterparts found in the resistance clusters of pathogenic bacteria. The expression of vancomycin resistance pathway is induced by the VanS-VanR two component system, and D-Ala-D-Lac or D-Ala-D-Ser dipsipeptides are formed in place of D-Ala-D-Ala dipeptide. Thus, VCM cannot bind to pentadepsipeptide[D-Lac] or pentadepsipeptide[D-Ser]. The D-Ala-D-Lac variation shows high levels of resistance to VCM, especially in VanA type, wheras the D-Ala-D-Ser variation shows low levels of resistance. The modified pepidoglycan can interact with cross-linking enzymes (PBPs), thus cell wall is successfully formed.

[Genes]
- ddlA (SPD_1484): D-alanine-D-alanine ligase [K01921; EC 6.3.2.4]
- alr (SPD_1508): alanine racemase [K01775; EC 5.1.1.1]
- murF (SPD_1483): UDP-N-acetylmuramoylalanyl-D-glutamyl-2,6-diaminopimelate--D-alanyl-D-alanyl ligase [K01929; EC 6.3.2.10]
- mraY (SPD_0307): phospho-N-acetylmuramoyl-pentapeptide-transferase [K01000; EC 2.7.8.13]
- murG (SPD_0599): UDP-N-acetylglucosamine--N-acetylmuramyl-(pentapeptide) pyrophosphoryl-undecaprenol N-acetylglucosamine transferase [K02563; EC 2.4.1.227]
- SPD_0549: lipoprotein, putative [K07260; EC 3.4.17.14]
